One subsystem of filtered-Reactions.tbl (DriesClose/Validation-PaRMMoSaHN), a genome-scale metabolic model of an organism or community that the file does not name: 3 reactions and 1 gene.

- H2O + UDP-N-acetylglucosamine -> UDP + N-Acetyl-D-mannosamine in the cytosol. UDP-N-acetyl-D-glucosamine 2-epimerase (EC 5.1.3.14), encoded by NOEMGP_17140.
- UDP-N-acetylglucosamine <-> UDP-N-acetyl-D-mannosamine in the cytosol. UDP-N-acetyl-D-glucosamine 2-epimerase (EC 5.1.3.14), encoded by NOEMGP_17140.
- H2O + UDP-N-acetyl-D-mannosamine -> UDP + N-Acetyl-D-mannosamine in the cytosol. N-acetyl-D-mannosamine N-acetylmannosaminohydrolase (EC 5.1.3.14), encoded by NOEMGP_17140.

Subsystem: Escherichia coli serotype O:1B/Salmonella enterica serotype O:42 O antigen biosynthesis